A KEGG organism pathway
Organism: Geobacillus sp. LC300 (Prokaryotes > Bacteria > Bacilli > Geobacillus)
Derived from the reference map by orthology, which does not show that the pathway is active here.
Only part of this genome's gene assignments is listed here.

## Reaction sequence 1 (genes listed for only part of it)
Step 1: GTP => 2,5-Diamino-6-(5-phospho-D-ribosylamino)pyrimidin-4(3H)-one. GTP + 4 H2O <=> Formate + 2,5-Diamino-6-(5-phospho-D-ribosylamino)pyrimidin-4(3H)-one + 2 Orthophosphate (R00425, EC 3.5.4.25). Catalysed by 3,4-dihydroxy 2-butanone 4-phosphate synthase / GTP cyclohydrolase II: IB49_03265.
Step 2: 2,5-Diamino-6-(5-phospho-D-ribosylamino)pyrimidin-4(3H)-one => 5-Amino-6-(5'-phosphoribosylamino)uracil. 2,5-Diamino-6-(5-phospho-D-ribosylamino)pyrimidin-4(3H)-one + H2O <=> 5-Amino-6-(5'-phosphoribosylamino)uracil + Ammonia (R03459, EC 3.5.4.26). Catalysed by diaminohydroxyphosphoribosylaminopyrimidine deaminase / 5-amino-6-(5-phosphoribosylamino)uracil reductase: IB49_03275.
Step 3: 5-Amino-6-(5'-phosphoribosylamino)uracil => 5-Amino-6-(5'-phospho-D-ribitylamino)uracil. 5-Amino-6-(5'-phospho-D-ribitylamino)uracil + NADP+ <=> 5-Amino-6-(5'-phosphoribosylamino)uracil + NADPH + H+ (R03458, EC 1.1.1.193). Catalysed by diaminohydroxyphosphoribosylaminopyrimidine deaminase / 5-amino-6-(5-phosphoribosylamino)uracil reductase: IB49_03275.
Step 4: 5-Amino-6-(5'-phospho-D-ribitylamino)uracil => 5-Amino-6-(1-D-ribitylamino)uracil. 5-Amino-6-(5'-phospho-D-ribitylamino)uracil + H2O <=> 5-Amino-6-(1-D-ribitylamino)uracil + Orthophosphate (R07280, EC 3.1.3.104). Catalysed by 5-amino-6-(5-phospho-D-ribitylamino)uracil phosphatase: IB49_14025.
Step 5: New starting compound: D-Ribulose 5-phosphate => L-3,4-Dihydroxybutan-2-one 4-phosphate. D-Ribulose 5-phosphate <=> L-3,4-Dihydroxybutan-2-one 4-phosphate + Formate (R07281, EC 4.1.99.12). Catalysed by 3,4-dihydroxy 2-butanone 4-phosphate synthase / GTP cyclohydrolase II: IB49_03265.
Step 6: 5-Amino-6-(1-D-ribitylamino)uracil + L-3,4-Dihydroxybutan-2-one 4-phosphate => 6,7-Dimethyl-8-(D-ribityl)lumazine. 5-Amino-6-(1-D-ribitylamino)uracil + L-3,4-Dihydroxybutan-2-one 4-phosphate <=> 6,7-Dimethyl-8-(D-ribityl)lumazine + 2 H2O + Orthophosphate (R04457, EC 2.5.1.78). Catalysed by 6,7-dimethyl-8-ribityllumazine synthase: ribH (IB49_03260).
Step 7: 6,7-Dimethyl-8-(D-ribityl)lumazine => Riboflavin. 2 6,7-Dimethyl-8-(D-ribityl)lumazine <=> Riboflavin + 5-Amino-6-(1-D-ribitylamino)uracil (R00066, EC 2.5.1.9). Catalysed by riboflavin synthase: IB49_03270.
Step 8: Riboflavin => FMN. Reaction R00549.
Step 9: FMN => FAD. Reaction R00161.

## Further reactions
- FMN => Reduced FMN. Reduced FMN + NADP+ <=> FMN + NADPH + H+ (R05706, EC 1.5.1.38). Catalysed by FMN reductase: IB49_08425; FMN reductase (NADPH): IB49_00225.
- Dimethylallyl diphosphate => Dimethylallyl phosphate. Dimethylallyl diphosphate + H2O <=> Dimethylallyl phosphate + Orthophosphate (R12896, EC 3.6.1.-). Catalysed by ADP-ribose diphosphatase: IB49_03400.
- Prenol => Dimethylallyl phosphate. Prenol + ATP <=> Dimethylallyl phosphate + ADP (R12897, EC 2.7.1.-). Catalysed by hydroxyethylthiazole kinase: IB49_17895.

This pathway is Riboflavin metabolism - Geobacillus sp. LC300.
KEGG pathway gel00740
Class: Metabolism > Metabolism of cofactors and vitamins
